One subsystem of MegaModel for ASV04297;seqs=595;samples=13 from 2 members (ModelSEED/MicrobiomeNotebooks), a genome-scale metabolic model of an organism or community that the file does not name: 3 reactions and 2 genes.
The model file names no subsystems; reactions are grouped by the subsystem or pathway that their identifiers have in BiGG, VMH, KEGG or MetaCyc, so a group may be only a fragment of its pathway.

1. 2-Acetolactate pyruvate-lyase (carboxylating), EC 2.2.1.6
   (S)-2-Acetolactate + Thiamine diphosphate <=> Hydroxy ethyl Thiamin diphosphate + Pyruvate  (cytosol)
   Genes: FC14_RS04385

2. Pyridoxine biosynthesis glutamine amidotransferase, EC 2.4.2.-
   Glyceraldehyde 3-phosphate + L-glutamine + D-ribulose 5-phosphate(2-) => L-glutamate + 3 H2O + H+ + phosphate + Pyridoxal 5-phosphate  (cytosol)

3. ornithine transacetylase, EC 2.3.1.35
   N(2)-acetyl-L-ornithine + L-glutamate <=> N-acetyl-L-glutamate(2-) + Ornithine  (cytosol)
   Genes: FC14_RS00775

Subsystem: Amino Acid Metabolism